Monoterpenoid biosynthesis in Epilithonimonas hominis
Subsystem of 420404.10 (emmamglass/ProbioticsAndWomensHealth), a genome-scale metabolic model of Epilithonimonas hominis. It holds 3 reactions and 1 gene.
The model file names no subsystems; reactions are grouped by the subsystem or pathway that their identifiers have in BiGG, VMH, KEGG or MetaCyc, so a group may be only a fragment of its pathway.

1. (-)-Limonene,NADPH:oxygen oxidoreductase (6-hydroxylating), EC 1.14.13.48
   NADPH + O2 + H+ + Limonene → (-)-trans-Carveol + H2O + NADP  (cytosol)
   Genes: ag:AAC25032

2. Carveol Dehydrogenase, EC 1.1.1.243
   NADP + (-)-trans-Carveol ⇌ Carvol + NADPH + H+  (cytosol)
   Genes: ag:AAC25032

3. (-)-Limonene,NADPH:oxygen oxidoreductase (7-hydroxylating), EC 1.14.13.49
   NADPH + O2 + H+ + Limonene → Perillyl alcohol + H2O + NADP  (cytosol)
   Genes: ag:AAC25032